One subsystem of Model Exported from COBRA Toolbox (emilpaulitz/PCM), a genome-scale metabolic model of Arabidopsis thaliana: 10 reactions and 34 genes.

1. 2-phospho-D-glycerate hydro-lyase (phosphoenolpyruvate-forming), EC 4.2.1.11
   2-Phosphoglycerate <=> H2O, water + Phosphoenolpyruvate  (chloroplast)
   Genes: H0E87_021406 or H0E87_021420 or lcl_JACEGQ020000012.1_prot_KAH8491790.1_974 or lcl_JACEGQ020000012.1_prot_KAH8491809.1_993

2. D-Fructose-1,6-bisphosphate 1-phosphohydrolase, EC 3.1.3.11
   H2O, water + Fructose 1,6-bisphosphate => Orthophosphate + 2 H+, proton + D-Fructose 6-phosphate  (chloroplast)
   Genes: H0E87_026665 or lcl_JACEGQ020000016.1_prot_KAH8484982.1_370

3. ATP:D-fructose-6-phosphate 1-phosphotransferase, EC 2.7.1.11
   Adenosine 5-triphosphate + H+, proton + D-Fructose 6-phosphate => Adenosine 5-diphosphate + Fructose 1,6-bisphosphate  (chloroplast)
   Genes: H0E87_014868 or lcl_JACEGQ020000007.1_prot_KAH8503776.1_1596

4. ATP:3-phospho-D-glycerate 1-phosphotransferase, EC 2.7.2.3
   Adenosine 5-triphosphate + 3-Phosphoglycerate <=> Adenosine 5-diphosphate + 3-Phospho-D-glyceroyl phosphate  (chloroplast)
   Genes: H0E87_016140 or H0E87_019441 or lcl_JACEGQ020000008.1_prot_KAH8501202.1_1622 or lcl_JACEGQ020000008.1_prot_KAH8501203.1_1623 or lcl_JACEGQ020000008.1_prot_KAH8501204.1_1624 or lcl_JACEGQ020000010.1_prot_KAH8496696.1_1788 or lcl_JACEGQ020000010.1_prot_KAH8496697.1_1789 or lcl_JACEGQ020000010.1_prot_KAH8496698.1_1790

5. Pyr kinase, EC 2.7.1.40
   Adenosine 5-diphosphate + Phosphoenolpyruvate + H+, proton => Adenosine 5-triphosphate + Pyruvate  (chloroplast)
   Genes: (PKp3 and PKP-ALPHA) or (PKP-ALPHA and lcl_JACEGQ020000012.1_prot_KAH8492048.1_1232)

6. ATP:pyruvate,water phosphotransferase, EC 2.7.9.2
   H2O, water + Adenosine 5-triphosphate + Pyruvate => Orthophosphate + Adenosine 5-monophosphate + Phosphoenolpyruvate + 2 H+, proton  (chloroplast)
   Genes: GRMZM2G412611_T01.CDS
   Note: Evidence and GPR from Uniprot or BRENDA

7. D-glyceraldehyde-3-phosphate:NAD+ oxidoreductase (phosphorylating), EC 1.2.1.12, 1.2.1.59
   NAD+ + Orthophosphate + Glyceraldehyde 3-phosphate <=> NADH + H+, proton + 3-Phospho-D-glyceroyl phosphate  (chloroplast)
   Genes: lcl_JACEGQ020000008.1_prot_KAH8501209.1_1629

8. D-fructose-1,6-bisphosphate D-glyceraldehyde-3-phosphate-lyase (glycerone-phosphate-forming), EC 4.1.2.13
   Fructose 1,6-bisphosphate <=> 4 H+, proton + Dihydroxyacetone phosphate + Glyceraldehyde 3-phosphate  (chloroplast)
   Genes: H0E87_008253 or H0E87_014823 or H0E87_015789 or H0E87_017217 or H0E87_019042 or lcl_JACEGQ020000004.1_prot_KAH8510639.1_813 or lcl_JACEGQ020000007.1_prot_KAH8503698.1_1518 or lcl_JACEGQ020000008.1_prot_KAH8500688.1_1108 or lcl_JACEGQ020000009.1_prot_KAH8498202.1_515 or lcl_JACEGQ020000010.1_prot_KAH8496104.1_1196

9. D-glyceraldehyde-3-phosphate aldose-ketose-isomerase, EC 5.3.1.1
   Glyceraldehyde 3-phosphate <=> Dihydroxyacetone phosphate  (chloroplast)
   Genes: H0E87_008227 or H0E87_017192

10. alpha-D-Glucose 6-phosphate ketol-isomerase, EC 5.3.1.9
   alpha-D-Glucose 6-phosphate <=> D-Fructose 6-phosphate  (chloroplast)
   Genes: H0E87_004525

Subsystem: MetaCyc:glycolysis I (from glucose 6-phosphate)